One subsystem of MCF7_ecModel_deletions_AcCoA (SysBioChalmers/EnzymeConstrained_humanModels), a genome-scale metabolic model of Homo sapiens: 53 reactions and 71 genes.

- alkyl-glycerone-3-phosphate + fatty acid-LD-TG2 pool => 2-acyl-1-alkyl-sn-glycero-3-phosphate + H2O in the cytosol. HMR_7597, encoded by PLD3 or PLD2.
- 1-alkyl-2-acylglycerophosphoethanolamine + H+ + NADPH + O2 => 2 H2O + NADP+ + O-1-alk-1-enyl-2-acyl-sn-glycero-3-phosphoethanolamine in the cytosol. HMR_7601 (EC 1.14.99.19), no gene assigned.
- ATP + glycerol => pmet_HMR_0448 in the mitochondria. (arm), encoded by GK5 or GK.
- ATP + glycerol => pmet_HMR_0450 in the cytosol. (arm), encoded by GK5 or GK.
- DHAP [cytosol] + H+ [cytosol] + NADH [cytosol] + 1.15741e-06 prot_Q8N335 [extracellular] => NAD+ [cytosol] + sn-glycerol-3-phosphate [cytosol]. (No1), encoded by GPD1L.
- DHAP [cytosol] + ubiquinol [mitochondria] + 8.34168e-06 prot_P43304 [extracellular] => sn-glycerol-3-phosphate [cytosol] + ubiquinone [mitochondria]. (No1), encoded by GPD2.
- DHAP [cytosol] + FADH2 [cytosol] + 8.34168e-06 prot_P43304 [extracellular] => FAD [cytosol] + sn-glycerol-3-phosphate [cytosol]. (No1), encoded by GPD2.
- acyl-CoA-CL pool + sn-glycerol-3-phosphate => pmet_HMR_0579 in the mitochondria. (arm), encoded by GPAM or GPAT3 or GPAT4.
- 1-acylglycerol-3P-CL pool + acyl-CoA-CL pool => pmet_HMR_0580 in the mitochondria. (arm), encoded by ABHD5 or MBOAT2 or AGPAT5 or AGPAT3 or AGPAT2 or MBOAT1 or LCLAT1 or AGPAT1.
- CTP + phosphatidate-CL pool => pmet_HMR_0581 in the mitochondria. (arm), encoded by CDS2 or CDS1.
- CDP-diacylglycerol-CL pool [mitochondria] + sn-glycerol-3-phosphate [mitochondria] + 2.31481e-05 prot_Q32NB8 [extracellular] => CMP [mitochondria] + PGP-CL pool [mitochondria]. (No1), encoded by PGS1.
- H2O + PGP-CL pool => PG-CL pool + Pi in the mitochondria. HMR_0584 (EC 3.1.3.27), encoded by CDS2 or CDS1.
- CDP-diacylglycerol-CL pool [mitochondria] + PG-CL pool [mitochondria] + 67.7507 prot_Q9UJA2 [extracellular] => CL pool [mitochondria] + CMP [mitochondria]. (No1), encoded by CRLS1.
- 1-acylglycerol-3P-LD-PC pool + acyl-CoA-LD-PC pool => pmet_HMR_0589 in the cytosol. (arm), encoded by ABHD5 or MBOAT2 or AGPAT5 or AGPAT3 or AGPAT2 or MBOAT1 or LCLAT1 or AGPAT1.
- 1-acylglycerol-3P-LD-PE pool + acyl-CoA-LD-PE pool => pmet_HMR_0590 in the cytosol. (arm), encoded by ABHD5 or MBOAT2 or AGPAT5 or AGPAT3 or AGPAT2 or MBOAT1 or LCLAT1 or AGPAT1.
- 1-acylglycerol-3P-LD-PI pool + acyl-CoA-LD-PI pool => pmet_HMR_0592 in the cytosol. (arm), encoded by ABHD5 or MBOAT2 or AGPAT5 or AGPAT3 or AGPAT2 or MBOAT1 or LCLAT1 or AGPAT1.
- 1-acylglycerol-3P-LD-SM pool + acyl-CoA-LD-SM pool => pmet_HMR_0593 in the cytosol. (arm), encoded by ABHD5 or MBOAT2 or AGPAT5 or AGPAT3 or AGPAT2 or MBOAT1 or LCLAT1 or AGPAT1.
- H2O + phosphatidate-LD-PC pool => pmet_HMR_0597 in the cytosol. (arm), encoded by PLPP1 or LPIN2 or PLPPR2 or PLPPR3 or LPIN3 or LPIN1 or PLPP2 or PLPP5 or PLPP3.
- H2O + phosphatidate-LD-PE pool => pmet_HMR_0598 in the cytosol. (arm), encoded by PLPP1 or LPIN2 or PLPPR2 or PLPPR3 or LPIN3 or LPIN1 or PLPP2 or PLPP5 or PLPP3.
- H2O + phosphatidate-LD-PS pool => pmet_HMR_0599 in the cytosol. (arm), encoded by PLPP1 or LPIN2 or PLPPR2 or PLPPR3 or LPIN3 or LPIN1 or PLPP2 or PLPP5 or PLPP3.
- H2O + phosphatidate-LD-SM pool => pmet_HMR_0601 in the cytosol. (arm), encoded by PLPP1 or LPIN2 or PLPPR2 or PLPPR3 or LPIN3 or LPIN1 or PLPP2 or PLPP5 or PLPP3.
- CDP-diacylglycerol-LD-PI pool + PPi => pmet_HMR_0607 in the cytosol. (arm), encoded by CDS2 or CDS1.
- CDP-diacylglycerol-LD-PI pool [cytosol] + inositol [cytosol] + 2.04248e-05 prot_O14735 [extracellular] => CMP [cytosol] + PI pool [cytosol]. (No1), encoded by CDIPT.
- CO2 [cytosol] + PE-PS-LD pool [cytosol] + 0.00520833 prot_Q9UG56 [extracellular] => PS-LD pool [cytosol]. (No1), encoded by PISD.
- PS-LD pool [cytosol] + 0.00520833 prot_Q9UG56 [extracellular] => CO2 [cytosol] + PE-LD pool [cytosol]. (No1), encoded by PISD.
- PE-LD pool [cytosol] + serine [cytosol] + 0.000333333 prot_Q9BVG9 [extracellular] => ethanolamine [cytosol] + PS-LD pool [cytosol]. (No1), encoded by PTDSS2.
- ATP + ethanolamine => pmet_HMR_0648 in the cytosol. (arm), encoded by CHKB or CHKA or ETNK1 or ETNK2.
- H2O + PS-LD pool => pmet_HMR_0660 in the cytosol. (arm), encoded by PLD3 or PLD2.
- H2O + PE-LD pool => pmet_HMR_0642 in the cytosol. (arm), encoded by PLD3 or PLD2.
- H2O + PE-LD pool => pmet_HMR_0643 in the cytosol. (arm), encoded by PLA2G4C or PLA2G12A or PLA2G4F or PLAAT3 or PLA2G6 or PLA2G4B.
- PE-LD pool [cytosol] + SAM [cytosol] + 9.7012e-06 prot_Q9UBM1 [extracellular] => PE-NME-LD pool [cytosol] + SAH [cytosol]. (No1), encoded by PEMT.
- PE-NME-LD pool [cytosol] + SAM [cytosol] + 9.7012e-06 prot_Q9UBM1 [extracellular] => PPE-NME2-LD pool [cytosol] + SAH [cytosol]. (No1), encoded by PEMT.
- H+ [cytosol] + PPE-NME2-LD pool [cytosol] + SAM [cytosol] + 9.7012e-06 prot_Q9UBM1 [extracellular] => PC-LD pool [cytosol] + SAH [cytosol]. (No1), encoded by PEMT.
- PC-LD pool [cytosol] + serine [cytosol] + 0.000333333 prot_P48651 [extracellular] => choline [cytosol] + PS-LD pool [cytosol]. (No1), encoded by PTDSS1.
- ATP + choline => pmet_HMR_0636 in the cytosol. (arm), encoded by CHKB or CHKA.
- H2O + PC-LD pool => pmet_HMR_0629 in the cytosol. (arm), encoded by PLD3 or PLD2 or PLD6.
- cholesterol [cytosol] + PC-LD pool [cytosol] + 3.31016e-06 prot_P04180 [extracellular] => 2-lysolecithin pool [cytosol] + cholesterol-ester pool [cytosol]. (No1), encoded by LCAT.
- 2-lysolecithin pool + acyl-CoA-LD-PC pool => pmet_HMR_0632 in the cytosol. (arm), encoded by LPCAT2 or LPCAT3 or LPCAT1 or LPCAT4.
- CTP [cytosol] + phosphocholine [cytosol] + 8.34168e-06 prot_P49585 [extracellular] => CDP-choline [cytosol] + H+ [cytosol] + PPi [cytosol]. (No1), encoded by PCYT1A.
- 1,2-diacylglycerol-LD-PC pool + CDP-choline + H+ => pmet_HMR_0625 in the cytosol. (arm), encoded by CHPT1 or CEPT1.
- 1-acyl-PE pool + acyl-CoA-LD-PE pool => pmet_HMR_0644 in the cytosol. (arm), encoded by LPCAT2 or LPCAT3 or LPCAT1 or LPCAT4.
- 1-acyl-PE pool + H2O => pmet_HMR_0645 in the cytosol. (arm), encoded by LYPLA2 or PNPLA6 or PLA2G15 or LYPLA1 or PNPLA7 or PNPLA8 or CLCF1.
- H2O [cytosol] + sn-glycerol-3-PE [cytosol] + 1.26263e-06 prot_Q9NPB8 [extracellular] => ethanolamine [cytosol] + sn-glycerol-3-phosphate [cytosol]. (No1), encoded by GPCPD1.
- CTP [cytosol] + ethanolamine-phosphate [cytosol] + 0.00111111 prot_Q99447 [extracellular] => CDP-ethanolamine [cytosol] + PPi [cytosol]. (No1), encoded by PCYT2.
- 1,2-diacylglycerol-LD-PE pool + CDP-ethanolamine => pmet_HMR_0614 in the cytosol. (arm), encoded by CEPT1 or SELENOI.
- 1,2-diacylglycerol-LD-PS pool + CDP-ethanolamine => pmet_HMR_0615 in the cytosol. (arm), encoded by CEPT1 or SELENOI.
- acylglycerone-phosphate [peroxisome] + hexadecanol [peroxisome] + 2.89352e-08 prot_O00116 [extracellular] => alkyl-glycerone-3-phosphate [peroxisome] + palmitate [peroxisome]. (No1), encoded by AGPS.
- 2-acetyl-1-alkyl-sn-glycero-3-phosphocholine + H2O => pmet_HMR_7611 in the cytosol. (arm), encoded by PAFAH1B1 or PAFAH1B3 or PAFAH2 or PAFAH1B2.
- 1-organyl-2-lyso-sn-glycero-3-phosphocholine + acetyl-CoA => pmet_HMR_7613 in the cytosol. (arm), encoded by LPCAT2 or LPCAT1.
- ATP + glycerone + 6.0518e-05 prot_Q3LXA3 => ADP + DHAP in the extracellular. (No1), encoded by TKFC.
- CTP + phosphatidate-LD-PI pool => pmet_HMR_0607_REV in the cytosol. (reversible) (arm), encoded by CDS2 or CDS1.
- 1-acylglycerol-3P-LD-TG1 pool [cytosol] + NADP+ [cytosol] + 2.08385e-07 prot_P14550 [extracellular] => acylglycerone-phosphate [cytosol] + H+ [cytosol] + NADPH [cytosol]. (No1), encoded by AKR1A1.
- acylglycerone-phosphate [cytosol] + H+ [cytosol] + NADPH [cytosol] + 4.2735e-05 prot_P14550 [extracellular] => 1-acylglycerol-3P-LD-TG1 pool [cytosol] + NADP+ [cytosol]. (reversible) (No1), encoded by AKR1A1.

Subsystem: Glycerophospholipid metabolism